# Microbial metabolism in diverse environments - Lysobacter enzymogenes M497-1 (part 2 of 2)
KEGG pathway lem01120
Organism: Lysobacter enzymogenes M497-1 (Prokaryotes > Bacteria > other Gammaproteobacteria > Lysobacter)
Projected from a reference pathway through KEGG orthologs, so not all of it need apply to this organism.

Further reactions:
L-Glutamate <=> 2-Oxoglutarate. L-Glutamate + NAD+ + H2O <=> 2-Oxoglutarate + Ammonia + NADH + H+ (R00243, EC 1.4.1.2). Catalysed by glutamate dehydrogenase: gdhA (LEN_2338).
2-Oxoglutarate <=> Succinyl-CoA. 2-Oxoglutarate + CoA + NAD+ <=> Succinyl-CoA + CO2 + NADH + H+ (R08549, EC 1.2.1.105). Catalysed by 2-oxoglutarate dehydrogenase E1 component: sucA (LEN_2302); dihydrolipoyl dehydrogenase: LEN_2300, lpdA; 2-oxoglutarate dehydrogenase E2 component (dihydrolipoamide succinyltransferase): LEN_2301.
4-Aminobutanoate <=> Succinate semialdehyde. 4-Aminobutanoate + 2-Oxoglutarate <=> Succinate semialdehyde + L-Glutamate (R01648, EC 2.6.1.19). Catalysed by 4-aminobutyrate aminotransferase / (S)-3-amino-2-methylpropionate transaminase / 5-aminovalerate transaminase: LEN_0212.
L-Glutamate <=> L-Glutamyl-tRNA(Glu). tRNA(Glu) + L-Glutamate + ATP <=> L-Glutamyl-tRNA(Glu) + Diphosphate + AMP (R05578, EC 6.1.1.17). Catalysed by glutamyl-tRNA synthetase: gltS (LEN_3598).
L-Glutamyl-tRNA(Glu) <=> (S)-4-Amino-5-oxopentanoate. L-Glutamyl-tRNA(Glu) + NADPH + H+ <=> (S)-4-Amino-5-oxopentanoate + tRNA(Glu) + NADP+ (R04109, EC 1.2.1.70). Catalysed by glutamyl-tRNA reductase: hemA (LEN_1331).
(S)-4-Amino-5-oxopentanoate <=> 5-Aminolevulinate. 5-Aminolevulinate <=> (S)-4-Amino-5-oxopentanoate (R02272, EC 5.4.3.8). Catalysed by glutamate-1-semialdehyde 2,1-aminomutase: hemL (LEN_4083).
5-Aminolevulinate <=> Porphobilinogen. 2 5-Aminolevulinate <=> Porphobilinogen + 2 H2O (R00036, EC 4.2.1.24). Catalysed by porphobilinogen synthase: hemB (LEN_0448).
Porphobilinogen <=> Hydroxymethylbilane. 4 Porphobilinogen + H2O <=> Hydroxymethylbilane + 4 Ammonia (R00084, EC 2.5.1.61). Catalysed by hydroxymethylbilane synthase: hemC (LEN_0667).
Hydroxymethylbilane <=> Uroporphyrinogen III. Hydroxymethylbilane <=> Uroporphyrinogen III + H2O (R03165, EC 4.2.1.75). Catalysed by uroporphyrinogen-III synthase: LEN_0418.
Uroporphyrinogen III <=> Precorrin 2. 2 S-Adenosyl-L-methionine + Uroporphyrinogen III <=> 2 S-Adenosyl-L-homocysteine + Precorrin 2 (R03194, EC 2.1.1.107). Catalysed by uroporphyrin-III C-methyltransferase / precorrin-2 dehydrogenase / sirohydrochlorin ferrochelatase: cysG (LEN_3694); uroporphyrin-III C-methyltransferase: LEN_0417.
Precorrin 2 <=> Sirohydrochlorin. Precorrin 2 + NAD+ <=> Sirohydrochlorin + NADH + H+ (R03947, EC 1.3.1.76). Catalysed by uroporphyrin-III C-methyltransferase / precorrin-2 dehydrogenase / sirohydrochlorin ferrochelatase: cysG.
Isocitrate <=> Glyoxylate. Isocitrate <=> Succinate + Glyoxylate (R00479, EC 4.1.3.1). Catalysed by isocitrate/methylisocitrate lyase: aceA.
Isocitrate <=> 2-Oxoglutarate. Isocitrate + NAD+ <=> 2-Oxoglutarate + CO2 + NADH + H+ (R00709, EC 1.1.1.41). Catalysed by isocitrate dehydrogenase (NAD+): leuB (LEN_3313).
3-Phospho-D-glycerate <=> 3-Phosphonooxypyruvate. 3-Phospho-D-glycerate + NAD+ <=> 3-Phosphonooxypyruvate + NADH + H+ (R01513, EC 1.1.1.95). Catalysed by D-3-phosphoglycerate dehydrogenase / 2-oxoglutarate reductase: serA (LEN_3611).
D-Fructose 6-phosphate <=> D-Fructose 1,6-bisphosphate. Diphosphate + D-Fructose 6-phosphate <=> Orthophosphate + D-Fructose 1,6-bisphosphate (R00764, EC 2.7.1.90). Catalysed by ATP-dependent phosphofructokinase / diphosphate-dependent phosphofructokinase: pfkA.
D-Ribose 5-phosphate <=> 5-Phospho-alpha-D-ribose 1-diphosphate. ATP + D-Ribose 5-phosphate <=> AMP + 5-Phospho-alpha-D-ribose 1-diphosphate (R01049, EC 2.7.6.1). Catalysed by ribose-phosphate pyrophosphokinase: prsA (LEN_1335).
Hydrogen sulfide + O-Acetyl-L-serine <=> Acetate + L-Cysteine. O-Acetyl-L-serine + Hydrogen sulfide <=> L-Cysteine + Acetate (R00897, EC 2.5.1.47). Catalysed by cysteine synthase: LEN_3695, LEN_3964.
L-Serine <=> 5,10-Methylenetetrahydromethanopterin. L-Serine + 5,6,7,8-Tetrahydromethanopterin <=> 5,10-Methylenetetrahydromethanopterin + Glycine + H2O (R09099, EC 2.1.2.1). Catalysed by glycine hydroxymethyltransferase: glyA.
2-Phospho-D-glycerate <=> 3-Phospho-D-glycerate (R01518, EC 5.4.2.12). Catalysed by 2,3-bisphosphoglycerate-independent phosphoglycerate mutase: LEN_4671.
alpha-D-Glucose 6-phosphate <=> beta-D-Fructose 6-phosphate (R02740, EC 5.3.1.9). Catalysed by glucose-6-phosphate isomerase: pgi.
Homogentisate <=> 4-Maleylacetoacetate. Homogentisate + Oxygen <=> 4-Maleylacetoacetate (R02519, EC 1.13.11.5). Catalysed by homogentisate 1,2-dioxygenase: hmgA (LEN_0912).
4-Maleylacetoacetate <=> 4-Fumarylacetoacetate (R03181, EC 5.2.1.2). Catalysed by maleylacetoacetate isomerase: LEN_0947.
3-Fumarylpyruvate <=> Fumarate + Pyruvate. 3-Fumarylpyruvate + H2O <=> Fumarate + Pyruvate (R01085, EC 3.7.1.20). Catalysed by fumarylpyruvate hydrolase: LEN_3954.
S-(Hydroxymethyl)glutathione <=> S-Formylglutathione. S-(Hydroxymethyl)glutathione + NAD+ <=> S-Formylglutathione + NADH + H+ (R06983, EC 1.1.1.284). Catalysed by S-(hydroxymethyl)glutathione dehydrogenase / alcohol dehydrogenase: LEN_4602.
S-Formylglutathione <=> Formate. S-Formylglutathione + H2O <=> Formate + Glutathione (R00527, EC 3.1.2.12). Catalysed by S-formylglutathione hydrolase: LEN_4600.
D-Gluconic acid <=> 2-Keto-D-gluconic acid. D-Gluconic acid + NADP+ <=> 2-Keto-D-gluconic acid + NADPH + H+ (R01739, EC 1.1.1.215). Catalysed by glyoxylate/hydroxypyruvate/2-ketogluconate reductase: LEN_2896.
L-Aspartate 4-semialdehyde <=> (2S,4S)-4-Hydroxy-2,3,4,5-tetrahydrodipicolinate. L-Aspartate 4-semialdehyde + Pyruvate <=> (2S,4S)-4-Hydroxy-2,3,4,5-tetrahydrodipicolinate + H2O (R10147, EC 4.3.3.7). Catalysed by 4-hydroxy-tetrahydrodipicolinate synthase: LEN_1172, LEN_1876.
3-Hydroxypimeloyl-CoA <=> 3-Oxopimeloyl-CoA. 3-Hydroxypimeloyl-CoA + NAD+ <=> 3-Oxopimeloyl-CoA + NADH + H+ (R05305, EC 1.1.1.35). Catalysed by 3-hydroxyacyl-CoA dehydrogenase / enoyl-CoA hydratase / 3-hydroxybutyryl-CoA epimerase: LEN_3265; 3-hydroxyacyl-CoA dehydrogenase: LEN_2117.
3-Oxopimeloyl-CoA <=> Glutaryl-CoA. 3-Oxopimeloyl-CoA + CoA <=> Glutaryl-CoA + Acetyl-CoA (R05586, EC 2.3.1.16). Catalysed by acetyl-CoA acyltransferase: LEN_2116.
Ammonia <=> L-Glutamine. ATP + L-Glutamate + Ammonia <=> ADP + Orthophosphate + L-Glutamine (R00253, EC 6.3.1.2). Catalysed by glutamine synthetase: glnA (LEN_2141), LEN_4830.
Acrylic acid <=> Acrylamide. Acrylic acid + Ammonia <=> Acrylamide + H2O (R05551, EC 3.5.1.4). Catalysed by amidase: gatA (LEN_1382).
3'-Phosphoadenylyl sulfate <=> Adenylyl sulfate. 3'-Phosphoadenylyl sulfate + H2O <=> Adenylyl sulfate + Orthophosphate (R00508, EC 3.1.3.7). Catalysed by 3'(2'), 5'-bisphosphate nucleotidase: LEN_1214.
Sulfite <=> Sulfate. Sulfite + Quinone + H2O <=> Sulfate + Hydroquinone (R11487, EC 1.8.5.6). Catalysed by sulfite dehydrogenase (quinone) subunit SoeA: LEN_0673; sulfite dehydrogenase (quinone) subunit SoeB: LEN_0671; sulfite dehydrogenase (quinone) subunit SoeC: LEN_0670.
O-Succinyl-L-homoserine + Hydrogen sulfide <=> L-Homocysteine + Succinate (R01288, EC 2.5.1.48). Catalysed by cystathionine gamma-synthase: LEN_3792.
Thiosulfate <=> Sulfite. Thiosulfate + Cyanide ion <=> Sulfite + Thiocyanate (R01931, EC 2.8.1.1). Catalysed by thiosulfate/3-mercaptopyruvate sulfurtransferase: sseB (LEN_1791).
D-Glucose 1-phosphate <=> UDP-glucose. UTP + D-Glucose 1-phosphate <=> Diphosphate + UDP-glucose (R00289, EC 2.7.7.9). Catalysed by UTP--glucose-1-phosphate uridylyltransferase: galU (LEN_2111).
UDP-glucose <=> UDP-glucuronate. UDP-glucose + H2O + 2 NAD+ <=> UDP-glucuronate + 2 NADH + 2 H+ (R00286, EC 1.1.1.22). Catalysed by UDPglucose 6-dehydrogenase: udgA (LEN_2323).
Ethanol <=> Acetaldehyde. Ethanol + NADP+ <=> Acetaldehyde + NADPH + H+ (R00746, EC 1.1.1.2). Catalysed by alcohol dehydrogenase (NADP+): LEN_4277.
Ethanol <=> Acetaldehyde. Ethanol + NAD+ <=> Acetaldehyde + NADH + H+ (R00754, EC 1.1.1.1). Catalysed by S-(hydroxymethyl)glutathione dehydrogenase / alcohol dehydrogenase: LEN_4602.
D-Fructose 1-phosphate <=> Glycerone phosphate. D-Fructose 1-phosphate <=> Glycerone phosphate + D-Glyceraldehyde (R02568, EC 4.1.2.13). Catalysed by fructose-bisphosphate aldolase, class I: LEN_3967.
beta-D-Glucose <=> beta-D-Glucose 6-phosphate. ATP + beta-D-Glucose <=> ADP + beta-D-Glucose 6-phosphate (R01600, EC 2.7.1.2). Catalysed by glucokinase: glkA (LEN_1452), LEN_2256, LEN_4841.
alpha-D-Glucose <=> alpha-D-Glucose 6-phosphate. ATP + alpha-D-Glucose <=> ADP + alpha-D-Glucose 6-phosphate (R01786, EC 2.7.1.2). Catalysed by glucokinase: glkA, LEN_2256, LEN_4841.
D-Glucose 1-phosphate <=> alpha-D-Glucose 6-phosphate (R00959, EC 5.4.2.2). Catalysed by phosphomannomutase / phosphoglucomutase: manB (LEN_4688).
Butanoyl-CoA <=> Crotonoyl-CoA. Butanoyl-CoA + NAD+ <=> Crotonoyl-CoA + NADH + H+ (R01171, EC 1.3.1.44). Catalysed by enoyl-[acyl-carrier protein] reductase / trans-2-enoyl-CoA reductase (NAD+): fabI (LEN_4374).
Benzoyl phosphate <=> Benzoate. Benzoyl phosphate + H2O <=> Benzoate + Orthophosphate (R01421, EC 3.6.1.7). Catalysed by acylphosphatase: acyP (LEN_1317).
Pyridoxamine <=> Pyridoxal. Pyridoxamine + H2O + Oxygen <=> Pyridoxal + Ammonia + Hydrogen peroxide (R01710, EC 1.4.3.5). Catalysed by pyridoxamine 5'-phosphate oxidase: pdxH (LEN_3758).
Pyridoxine <=> Pyridoxal. Pyridoxine + Oxygen <=> Pyridoxal + Hydrogen peroxide (R01711, EC 1.4.3.5). Catalysed by pyridoxamine 5'-phosphate oxidase: pdxH.
L-Homoserine <=> O-Phospho-L-homoserine. ATP + L-Homoserine <=> ADP + O-Phospho-L-homoserine (R01771, EC 2.7.1.39). Catalysed by homoserine kinase: thrB (LEN_4119).
O-Phospho-L-homoserine <=> L-Threonine. O-Phospho-L-homoserine + H2O <=> L-Threonine + Orthophosphate (R01466, EC 4.2.3.1). Catalysed by threonine synthase: LEN_4120.
L-Homoserine <=> L-Aspartate 4-semialdehyde. L-Homoserine + NAD+ <=> L-Aspartate 4-semialdehyde + NADH + H+ (R01773, EC 1.1.1.3). Catalysed by homoserine dehydrogenase: thrA (LEN_3791); bifunctional aspartokinase / homoserine dehydrogenase 1: lysC.
L-Homoserine <=> L-Aspartate 4-semialdehyde. L-Homoserine + NADP+ <=> L-Aspartate 4-semialdehyde + NADPH + H+ (R01775, EC 1.1.1.3). Catalysed by homoserine dehydrogenase: thrA; bifunctional aspartokinase / homoserine dehydrogenase 1: lysC.
L-Homoserine <=> O-Succinyl-L-homoserine. Succinyl-CoA + L-Homoserine <=> CoA + O-Succinyl-L-homoserine (R01777, EC 2.3.1.46). Catalysed by homoserine O-acetyltransferase/O-succinyltransferase: LEN_2195, LEN_3793.
N-Succinyl-LL-2,6-diaminoheptanedioate <=> LL-2,6-Diaminoheptanedioate. N-Succinyl-LL-2,6-diaminoheptanedioate + H2O <=> Succinate + LL-2,6-Diaminoheptanedioate (R02734, EC 3.5.1.18). Catalysed by succinyl-diaminopimelate desuccinylase: dapE (LEN_1756).
LL-2,6-Diaminoheptanedioate <=> meso-2,6-Diaminoheptanedioate (R02735, EC 5.1.1.7). Catalysed by diaminopimelate epimerase: dapF (LEN_0683).
meso-2,6-Diaminoheptanedioate <=> L-Lysine. meso-2,6-Diaminoheptanedioate <=> L-Lysine + CO2 (R00451, EC 4.1.1.20). Catalysed by bifunctional diaminopimelate decarboxylase / aspartate kinase: lysA.
L-Fuculose 1-phosphate <=> (S)-Lactaldehyde + Glycerone phosphate. L-Fuculose 1-phosphate <=> Glycerone phosphate + (S)-Lactaldehyde (R02262, EC 4.1.2.17). Catalysed by L-fuculose-phosphate aldolase: fucA (LEN_1171).
3-Hydroxy-3-(4-methylpent-3-en-1-yl)glutaryl-CoA <=> 7-Methyl-3-oxo-6-octenoyl-CoA. 3-Hydroxy-3-(4-methylpent-3-en-1-yl)glutaryl-CoA <=> 7-Methyl-3-oxo-6-octenoyl-CoA + Acetate (R08090, EC 4.1.3.4). Catalysed by hydroxymethylglutaryl-CoA lyase: hmgL (LEN_3049).
7-Methyl-3-oxo-6-octenoyl-CoA <=> 5-Methylhex-4-enoyl-CoA + Acetyl-CoA. 7-Methyl-3-oxo-6-octenoyl-CoA + CoA <=> 5-Methylhex-4-enoyl-CoA + Acetyl-CoA (R08091, EC 2.3.1.16). Catalysed by acetyl-CoA acyltransferase: LEN_2116.
(2E)-5-Methylhexa-2,4-dienoyl-CoA <=> 3-Hydroxy-5-methylhex-4-enoyl-CoA. (2E)-5-Methylhexa-2,4-dienoyl-CoA + H2O <=> 3-Hydroxy-5-methylhex-4-enoyl-CoA (R08093, EC 4.2.1.17). Catalysed by 3-hydroxyacyl-CoA dehydrogenase / enoyl-CoA hydratase / 3-hydroxybutyryl-CoA epimerase: LEN_3265.
3-Hydroxy-5-methylhex-4-enoyl-CoA <=> 5-Methyl-3-oxo-4-hexenoyl-CoA. 3-Hydroxy-5-methylhex-4-enoyl-CoA + NAD+ <=> 5-Methyl-3-oxo-4-hexenoyl-CoA + NADH + H+ (R08094, EC 1.1.1.35). Catalysed by 3-hydroxyacyl-CoA dehydrogenase / enoyl-CoA hydratase / 3-hydroxybutyryl-CoA epimerase: LEN_3265.
5-Methyl-3-oxo-4-hexenoyl-CoA <=> 3-Methylcrotonyl-CoA. 5-Methyl-3-oxo-4-hexenoyl-CoA + CoA <=> 3-Methylcrotonyl-CoA + Acetyl-CoA (R08095, EC 2.3.1.16). Catalysed by acetyl-CoA acyltransferase: LEN_2116.
O-Phospho-L-serine <=> 3-Phosphonooxypyruvate. O-Phospho-L-serine + 2-Oxoglutarate <=> 3-Phosphonooxypyruvate + L-Glutamate (R04173, EC 2.6.1.52). Catalysed by phosphoserine aminotransferase: LEN_2046.
2,3,4,5-Tetrahydrodipicolinate <=> (2S,4S)-4-Hydroxy-2,3,4,5-tetrahydrodipicolinate. 2,3,4,5-Tetrahydrodipicolinate + NAD+ + H2O <=> (2S,4S)-4-Hydroxy-2,3,4,5-tetrahydrodipicolinate + NADH + H+ (R04198, EC 1.17.1.8). Catalysed by 4-hydroxy-tetrahydrodipicolinate reductase: dapB (LEN_2811).
2,3,4,5-Tetrahydrodipicolinate <=> (2S,4S)-4-Hydroxy-2,3,4,5-tetrahydrodipicolinate. 2,3,4,5-Tetrahydrodipicolinate + NADP+ + H2O <=> (2S,4S)-4-Hydroxy-2,3,4,5-tetrahydrodipicolinate + NADPH + H+ (R04199, EC 1.17.1.8). Catalysed by 4-hydroxy-tetrahydrodipicolinate reductase: dapB.
Protoanemonin <=> cis-Acetylacrylate. Protoanemonin + H2O <=> cis-Acetylacrylate (R05510, EC 3.1.1.45). Catalysed by carboxymethylenebutenolidase: LEN_1914.
2,3,4,5-Tetrahydrodipicolinate <=> N-Succinyl-2-L-amino-6-oxoheptanedioate. Succinyl-CoA + 2,3,4,5-Tetrahydrodipicolinate + H2O <=> CoA + N-Succinyl-2-L-amino-6-oxoheptanedioate (R04365, EC 2.3.1.117). Catalysed by 2,3,4,5-tetrahydropyridine-2,6-dicarboxylate N-succinyltransferase: LEN_1752.
N-Succinyl-LL-2,6-diaminoheptanedioate <=> N-Succinyl-2-L-amino-6-oxoheptanedioate. N-Succinyl-LL-2,6-diaminoheptanedioate + 2-Oxoglutarate <=> N-Succinyl-2-L-amino-6-oxoheptanedioate + L-Glutamate (R04475, EC 2.6.1.17). Catalysed by acetylornithine/N-succinyldiaminopimelate aminotransferase: argD (LEN_4086).
cis-4-Carboxymethylenebut-2-en-4-olide <=> 2-Maleylacetate. cis-4-Carboxymethylenebut-2-en-4-olide + H2O <=> 2-Maleylacetate (R03893, EC 3.1.1.45). Catalysed by carboxymethylenebutenolidase: LEN_1914.
trans-3-Chloro-2-propene-1-ol <=> trans-3-Chloroallyl aldehyde. trans-3-Chloro-2-propene-1-ol + NAD+ <=> trans-3-Chloroallyl aldehyde + NADH + H+ (R05233, EC 1.1.1.1). Catalysed by S-(hydroxymethyl)glutathione dehydrogenase / alcohol dehydrogenase: LEN_4602.
cis-3-Chloro-2-propene-1-ol <=> cis-3-Chloroallyl aldehyde. cis-3-Chloro-2-propene-1-ol + NAD+ <=> cis-3-Chloroallyl aldehyde + NADH + H+ (R05234, EC 1.1.1.1). Catalysed by S-(hydroxymethyl)glutathione dehydrogenase / alcohol dehydrogenase: LEN_4602.
Benzoylacetyl-CoA <=> Benzoyl-CoA. Benzoylacetyl-CoA + CoA <=> Benzoyl-CoA + Acetyl-CoA (R05506, EC 2.3.1.16). Catalysed by acetyl-CoA acyltransferase: LEN_2116.
Phenylpropanoate <=> cis-3-(Carboxy-ethyl)-3,5-cyclo-hexadiene-1,2-diol. Phenylpropanoate + Oxygen + NADH + H+ <=> cis-3-(Carboxy-ethyl)-3,5-cyclo-hexadiene-1,2-diol + NAD+ (R06782, EC 1.14.12.19). Catalysed by 3-phenylpropionate/trans-cinnamate dioxygenase ferredoxin component: hcaC.
cis-2-Chloro-4-carboxymethylenebut-2-en-1,4-olide <=> 2-Chloromaleylacetate. cis-2-Chloro-4-carboxymethylenebut-2-en-1,4-olide + H2O <=> 2-Chloromaleylacetate (R05511, EC 3.1.1.45). Catalysed by carboxymethylenebutenolidase: LEN_1914.
trans-4-Carboxymethylenebut-2-en-4-olide <=> 2-Maleylacetate. trans-4-Carboxymethylenebut-2-en-4-olide + H2O <=> 2-Maleylacetate (R06838, EC 3.1.1.45). Catalysed by carboxymethylenebutenolidase: LEN_1914.
2,5-Dichloro-carboxymethylenebut-2-en-4-olide <=> 2,5-Dichloro-4-oxohex-2-enedioate. 2,5-Dichloro-carboxymethylenebut-2-en-4-olide + H2O <=> 2,5-Dichloro-4-oxohex-2-enedioate (R06835, EC 3.1.1.45). Catalysed by carboxymethylenebutenolidase: LEN_1914.
4-Hydroxyphenacyl alcohol <=> 4-Hydroxybenzoate. 4-Hydroxyphenacyl alcohol + Oxygen <=> 4-Hydroxybenzoate + Formate (R01305, EC 1.13.11.41). Catalysed by 2,4'-dihydroxyacetophenone dioxygenase: LEN_4527.
1-Hydroxymethylnaphthalene <=> 1-Naphthaldehyde. 1-Hydroxymethylnaphthalene + NAD+ <=> 1-Naphthaldehyde + NADH + H+ (R06917, EC 1.1.1.1). Catalysed by S-(hydroxymethyl)glutathione dehydrogenase / alcohol dehydrogenase: LEN_4602.
(2-Naphthyl)methanol <=> 2-Naphthaldehyde. (2-Naphthyl)methanol + NAD+ <=> 2-Naphthaldehyde + NADH + H+ (R06927, EC 1.1.1.1). Catalysed by S-(hydroxymethyl)glutathione dehydrogenase / alcohol dehydrogenase: LEN_4602.
2-Phenylacetamide <=> Phenylacetic acid. 2-Phenylacetamide + H2O <=> Phenylacetic acid + Ammonia (R02540, EC 3.5.1.4). Catalysed by amidase: gatA.
Benzamide <=> Benzoate. Benzamide + H2O <=> Benzoate + Ammonia (R05590, EC 3.5.1.4). Catalysed by amidase: gatA.
Trinitrotoluene <=> 4-Hydroxylamino-2,6-dinitrotoluene. Trinitrotoluene + 2 NADPH + 2 H+ <=> 4-Hydroxylamino-2,6-dinitrotoluene + 2 NADP+ + H2O (R08014, EC 1.-.-.-). Catalysed by N-ethylmaleimide reductase: LEN_0442, LEN_4017, LEN_4887.
Trinitrotoluene <=> 4-Hydroxylamino-2,6-dinitrotoluene. Trinitrotoluene + 2 NADH + 2 H+ <=> 4-Hydroxylamino-2,6-dinitrotoluene + 2 NAD+ + H2O (R08017, EC 1.-.-.-). Catalysed by N-ethylmaleimide reductase: LEN_0442, LEN_4017, LEN_4887.
Trinitrotoluene <=> 2-Hydroxylamino-4,6-dinitrotoluene. Trinitrotoluene + 2 NADH + 2 H+ <=> 2-Hydroxylamino-4,6-dinitrotoluene + 2 NAD+ + H2O (R08042, EC 1.-.-.-). Catalysed by N-ethylmaleimide reductase: LEN_0442, LEN_4017, LEN_4887.
Links (R)-(+)-Citronellal and Citronellate. (R)-(+)-Citronellal + NAD+ + H2O <=> Citronellate + NADH + H+ (R08087, EC 1.2.1.-). Catalysed by citronellol/citronellal dehydrogenase: LEN_4090.
Links (S)-(-)-Citronellal and Citronellate. (S)-(-)-Citronellal + NAD+ + H2O <=> Citronellate + NADH + H+ (R08096, EC 1.2.1.-). Catalysed by citronellol/citronellal dehydrogenase: LEN_4090.
5-Fluoromuconolactone <=> 2-Maleylacetate. 5-Fluoromuconolactone + H2O <=> 2-Maleylacetate + Hydrofluoric acid (R08120, EC 3.1.1.45). Catalysed by carboxymethylenebutenolidase: LEN_1914.
4-Fluoromuconolactone <=> 2-Maleylacetate. 4-Fluoromuconolactone + H2O <=> 2-Maleylacetate + Hydrofluoric acid (R08121, EC 3.1.1.45). Catalysed by carboxymethylenebutenolidase: LEN_1914.
2,3,5-Trichlorodienelactone <=> 2,3,5-Trichloromaleylacetate. 2,3,5-Trichlorodienelactone + H2O <=> 2,3,5-Trichloromaleylacetate (R09136, EC 3.1.1.45). Catalysed by carboxymethylenebutenolidase: LEN_1914.
3-Chloro-2-methyldienelactone <=> 3-Chloro-2-methylmaleylacetate. 3-Chloro-2-methyldienelactone + H2O <=> 3-Chloro-2-methylmaleylacetate (R09220, EC 3.1.1.45). Catalysed by carboxymethylenebutenolidase: LEN_1914.
2-Chloro-5-methyl-cis-dienelactone <=> 2-Chloro-5-methylmaleylacetate. 2-Chloro-5-methyl-cis-dienelactone + H2O <=> 2-Chloro-5-methylmaleylacetate (R09222, EC 3.1.1.45). Catalysed by carboxymethylenebutenolidase: LEN_1914.
Links beta-Citronellol and (R)-(+)-Citronellal. beta-Citronellol + NAD+ <=> (R)-(+)-Citronellal + NADH + H+ (R10125, EC 1.1.1.-). Catalysed by citronellol/citronellal dehydrogenase: LEN_4090.
Links (-)-Citronellol and (S)-(-)-Citronellal. (-)-Citronellol + NAD+ <=> (S)-(-)-Citronellal + NADH + H+ (R10126, EC 1.1.1.-). Catalysed by citronellol/citronellal dehydrogenase: LEN_4090.
2-Aminoethylphosphonate <=> Phosphonoacetaldehyde. 2-Aminoethylphosphonate + Oxygen + H2O <=> Phosphonoacetaldehyde + Ammonia + Hydrogen peroxide (R13389, EC 1.5.3.27). Catalysed by 2-(methylaminoethyl)phosphonate oxidase: LEN_3708.
3,24-Dioxocholest-4-en-26-oyl-CoA <=> 3-Oxochol-4-en-24-oyl-CoA. 3,24-Dioxocholest-4-en-26-oyl-CoA + CoA <=> 3-Oxochol-4-en-24-oyl-CoA + Propanoyl-CoA (R13467, EC 2.3.1.16). Catalysed by acetyl-CoA acyltransferase: LEN_2116.
3,22-Dioxochol-4-en-24-oyl-CoA <=> 3-Oxopregnene-20-carboxyl-CoA. 3,22-Dioxochol-4-en-24-oyl-CoA + CoA <=> 3-Oxopregnene-20-carboxyl-CoA + Acetyl-CoA (R13471, EC 2.3.1.16). Catalysed by acetyl-CoA acyltransferase: LEN_2116.
3-[(3aS,4S,5R,7aS)-5-Hydroxy-7a-methyl-1-oxooctahydro-1H-inden-4-yl]-3-oxopropanoyl-CoA <=> (3aS,4S,5R,7aS)-5-Hydroxy-7a-methyl-1-oxooctahydro-1H-indene-4-carboxyl-CoA + Acetyl-CoA. 3-[(3aS,4S,5R,7aS)-5-Hydroxy-7a-methyl-1-oxooctahydro-1H-inden-4-yl]-3-oxopropanoyl-CoA + CoA <=> (3aS,4S,5R,7aS)-5-Hydroxy-7a-methyl-1-oxooctahydro-1H-indene-4-carboxyl-CoA + Acetyl-CoA (R13479, EC 2.3.1.16). Catalysed by acetyl-CoA acyltransferase: LEN_2116.
9-Carboxy-6-methyl-3,7-dioxononanoyl-CoA <=> 7-Carboxy-4-methyl-5-oxoheptanoyl-CoA. 9-Carboxy-6-methyl-3,7-dioxononanoyl-CoA + CoA <=> 7-Carboxy-4-methyl-5-oxoheptanoyl-CoA + Acetyl-CoA (R13483, EC 2.3.1.16). Catalysed by acetyl-CoA acyltransferase: LEN_2116.

Modules complete in this genome:
Pentose phosphate pathway (Pentose phosphate cycle) (M00004)
Pentose phosphate pathway, oxidative phase, glucose-6P => ribulose-5P (M00006)
Pentose phosphate pathway, non-oxidative phase, fructose-6P => ribose-5P (M00007)
Entner-Doudoroff pathway, glucose-6P => glyceraldehyde-3P + pyruvate (M00008)
Assimilatory sulfate reduction, sulfate => H2S (M00176)
CAM (Crassulacean acid metabolism), dark (M00168)
Methylcitrate cycle (M00982)
